PWY-8275 in an organism or community that the file does not name
Subsystem of GCA_030296915.1 (dienerlab/2026_strain_course), a genome-scale metabolic model of an organism or community that the file does not name. It holds 3 reactions and 2 genes.

1. pyruvate ferredoxin oxidoreductase, EC 1.2.7.1
   H+ + CO2 + Acetyl-CoA + 2 Reducedferredoxin <=> Pyruvate + CoA + 2 Oxidizedferredoxin  (cytosol)
   Genes: AP028031_1_1271 and AP028031_1_1272

2. PDH2, EC 1.2.7.1
   2 H+ + Pyruvate + CoA + FMN => CO2 + Acetyl-CoA + FMNH2  (cytosol)
   Genes: AP028031_1_1271 and AP028031_1_1272

3. 2-oxobutanoate:ferredoxin 2-oxidoreductase (CoA-propionylating), EC 1.2.7.1
   CoA + 2-Oxobutyrate + 2 Oxidizedferredoxin => H+ + CO2 + Propionyl-CoA + 2 Reducedferredoxin  (cytosol)
   Genes: AP028031_1_1272